GCA_023347275.1 (dienerlab/2026_strain_course): benzoyl-CoA degradation I (aerobic)
Organism: an organism or community that the file does not name
33 reactions and 2 genes.

- CoA + 3-Oxoadipyl-CoA => Acetyl-CoA + Succinyl-CoA in the cytosol. Succinyl-CoA:acetyl-CoA C-acyltransferase (EC 2.3.1.16, 2.3.1.9), encoded by CP094468_1_797.
- NAD + (S)-3-Hydroxybutyryl-CoA <=> H+ + NADH + Acetoacetyl-CoA in the cytosol. (S)-3-Hydroxybutanoyl-CoA:NAD+ oxidoreductase (EC 1.1.1.35), encoded by CP094468_1_799.
- 3-Hydroxypropanoyl-CoA <=> H2O + Acrylyl-CoA in the cytosol. 3-Hydroxypropionyl-CoA hydro-lyase (EC 4.2.1.116), no gene assigned.
- (S)-3-Hydroxydodecanoyl-CoA <=> H2O + (2E)-Dodecenoyl-CoA in the cytosol. (S)-3-Hydroxydodecanoyl-CoA hydro-lyase (EC 4.2.1.74), no gene assigned.
- 2-methyl-3-hydroxy-butyryl-CoA <=> H2O + Tiglyl-CoA in the cytosol. (2S,3S)-3-Hydroxy-2-methylbutanoyl-CoA hydro-liase (EC 4.2.1.150), no gene assigned.
- H2O + Methacrylyl-CoA <=> (S)-3-Hydroxyisobutyryl-CoA in the cytosol. (S)-3-Hydroxyisobutyryl-CoA hydro-lyase (EC 4.2.1.150), no gene assigned.
- NAD + (S)-3-Hydroxyhexadecanoyl-CoA <=> H+ + NADH + 3-Oxopalmitoyl-CoA in the cytosol. (S)-3-Hydroxyhexadecanoyl-CoA:NAD+ oxidoreductase (EC 1.1.1.35), encoded by CP094468_1_799.
- (S)-3-Hydroxyhexadecanoyl-CoA <=> H2O + (2E)-Hexadecenoyl-CoA in the cytosol. (S)-3-Hydroxyhexadecanoyl-CoA hydro-lyase (EC 4.2.1.74), no gene assigned.
- NAD + (S)-3-Hydroxydodecanoyl-CoA <=> H+ + NADH + 3-Oxododecanoyl-CoA in the cytosol. (S)-3-Hydroxydodecanoyl-CoA:NAD+ oxidoreductase (EC 1.1.1.35), encoded by CP094468_1_799.
- NAD + (S)-Hydroxydecanoyl-CoA <=> H+ + NADH + 3-Oxodecanoyl-CoA in the cytosol. (S)-Hydroxydecanoyl-CoA:NAD+ oxidoreductase (EC 1.1.1.35), encoded by CP094468_1_799.
- (S)-Hydroxydecanoyl-CoA <=> H2O + (2E)-Decenoyl-CoA in the cytosol. (S)-Hydroxydecanoyl-CoA hydro-lyase (EC 4.2.1.74), no gene assigned.
- NAD + (S)-Hydroxyoctanoyl-CoA <=> H+ + NADH + 3-Oxooctanoyl-CoA in the cytosol. (S)-Hydroxyoctanoyl-CoA:NAD+ oxidoreductase (EC 1.1.1.35), encoded by CP094468_1_799.
- (S)-Hydroxyoctanoyl-CoA <=> H2O + (2E)-Octenoyl-CoA in the cytosol. (S)-Hydroxyoctanoyl-CoA hydro-lyase (EC 4.2.1.74), no gene assigned.
- NAD + (S)-Hydroxyhexanoyl-CoA <=> H+ + NADH + 3-Oxohexanoyl-CoA in the cytosol. (S)-Hydroxyhexanoyl-CoA:NAD+ oxidoreductase (EC 1.1.1.35), encoded by CP094468_1_799.
- (S)-Hydroxyhexanoyl-CoA <=> H2O + (2E)-Hexenoyl-CoA in the cytosol. (S)-Hydroxyhexanoyl-CoA hydro-lyase (EC 4.2.1.74), no gene assigned.
- NAD + 3alpha,7alpha,24-Trihydroxy-5beta-cholestanoyl-CoA <=> H+ + NADH + 3alpha,7alpha-Dihydroxy-5beta-24-oxocholestanoyl-CoA in the cytosol. 3alpha,7alpha,24-trihydroxy-5beta-cholestanoyl-CoA:NAD+ oxidoreductase (EC 1.1.1.35), encoded by CP094468_1_799.
- NAD + 3alpha,7alpha,12alpha,24-Tetrahydroxy-5beta-cholestanoyl-CoA <=> H+ + NADH + 3alpha,7alpha,12alpha-Trihydroxy-5beta-24-oxocholestanoyl-CoA in the cytosol. 3alpha,7alpha,12alpha,24-tetrahydroxy-5beta-cholestanoyl-CoA:NAD+ oxidoreductase (EC 1.1.1.35), encoded by CP094468_1_799.
- NAD + (24R,25R)-3alpha,7alpha,12alpha,24-Tetrahydroxy-5beta-cholestan-26- oyl-CoA <=> H+ + NADH + 3alpha,7alpha,12alpha-Trihydroxy-5beta-24-oxocholestanoyl-CoA in the cytosol. 3alpha,7alpha,12alpha,24-tetrahydroxy-5beta-cholestanoyl-CoA:NAD+ oxidoreductase (EC 1.1.1.35), encoded by CP094468_1_799.
- NAD + (Hydroxymethylphenyl)succinyl-CoA <=> H+ + NADH + Benzoylsuccinyl-CoA in the cytosol. (3S)-3-Hydroxyacyl-CoA:NAD+ oxidoreductase (EC 1.1.1.35), encoded by CP094468_1_799.
- H+ + NADH + 3-Oxoadipyl-CoA => NAD + (3S)-3-Hydroxyadipyl-CoA in the cytosol. (S)-3-hydroxyacyl-CoA:NAD+ oxidoreductase (EC 1.1.1.35), encoded by CP094468_1_799.
- NAD + (S)-3-Hydroxyacyl-CoA <=> H+ + NADH + 3-Oxoacyl-CoA in the cytosol. (3S)-3-Hydroxyacyl-CoA:NAD+ oxidoreductase (EC 1.1.1.35), encoded by CP094468_1_799.
- (S)-3-Hydroxyacyl-CoA <=> H2O + trans-2-Enoyl-CoA in the cytosol. (3S)-3-Hydroxyacyl-CoA hydro-lyase (EC 4.2.1.74), no gene assigned.
- H+ + NADH + 3-Oxotetradecanoyl-CoA => NAD + (S)-3-Hydroxytetradecanoyl-CoA in the cytosol. (S)-3-Hydroxytetradecanoyl-CoA:NAD+ oxidoreductase (EC 1.1.1.35), encoded by CP094468_1_799.
- (S)-3-Hydroxytetradecanoyl-CoA <=> H2O + (2E)-Tetradecenoyl-CoA in the cytosol. (S)-3-Hydroxytetradecanoyl-CoA hydro-lyase (EC 4.2.1.74), no gene assigned.
- 3-Hydroxy-OPC8-CoA <=> H2O + trans-2-Enoyl-OPC8-CoA in the cytosol. rxn07679 (EC 4.2.1.74), no gene assigned.
- NAD + 3-Hydroxy-OPC8-CoA <=> H+ + NADH + 3-Oxo-OPC8-CoA in the cytosol. rxn07680 (EC 1.1.1.35), encoded by CP094468_1_799.
- 3-Hydroxy-OPC6-CoA <=> H2O + trans-2-Enoyl-OPC6-CoA in the cytosol. rxn07683 (EC 4.2.1.74), no gene assigned.
- NAD + 3-Hydroxy-OPC6-CoA <=> H+ + NADH + 3-Oxo-OPC6-CoA in the cytosol. rxn07684 (EC 1.1.1.35), encoded by CP094468_1_799.
- 3-Hydroxy-OPC4-CoA <=> H2O + trans-2-Enoyl-OPC4-CoA in the cytosol. rxn07687 (EC 4.2.1.74), no gene assigned.
- NAD + 3-Hydroxy-OPC4-CoA <=> H+ + NADH + 3-Oxo-OPC4-CoA in the cytosol. rxn07688 (EC 1.1.1.35), encoded by CP094468_1_799.
- NAD + 3-Hydroxy-5-methylhex-4-enoyl-CoA <=> H+ + NADH + 5-Methyl-3-oxo-4-hexenoyl-CoA in the cytosol. 3-hydroxy-5-methylhex-4-enoyl-CoA:NAD+ oxidoreductase (EC 1.1.1.35), encoded by CP094468_1_799.
- NAD + (S)-3-Hydroxyoctadecanoyl-CoA => H+ + NADH + 3-Oxostearoyl-CoA in the cytosol. 3-hydroxyacyl-CoA dehydrogenase (3-oxooctadecanoyl-CoA) (EC 1.1.1.35), encoded by CP094468_1_799.
- NAD + (2R)-3-hydroxy-2-methylpropanoate <=> H+ + NADH + (2S)-2-methyl-3-oxopropanoate in the cytosol. 3-Hydroxy-2-methylpropanoate:NAD+ oxidoreductase (EC 1.1.1.35), encoded by CP094468_1_799.